# Nucleotide metabolism - Bifidobacterium dentium JCM 1195 = DSM 20436
KEGG pathway bdn01232
Organism: Bifidobacterium dentium JCM 1195 = DSM 20436 (Prokaryotes > Bacteria > Actinomycetota > Bifidobacterium)
Projected from a reference pathway through KEGG orthologs, so not all of it need apply to this organism.
Class: Pathway map

Guanine ribonucleotide biosynthesis, IMP => GDP,GTP (module M00050, partly present)
1. IMP => Xanthosine 5'-phosphate. IMP + NAD+ + H2O <=> Xanthosine 5'-phosphate + NADH + H+ (R01130, EC 1.1.1.205). Catalysed by IMP dehydrogenase: BBDE_0594, BBDE_1151.
2. Xanthosine 5'-phosphate => GMP. ATP + Xanthosine 5'-phosphate + Ammonia <=> AMP + Diphosphate + GMP (R01230, EC 6.3.5.2). Catalysed by GMP synthase (glutamine-hydrolysing): BBDE_0302, BBDE_0962. Alternatively: ATP + Xanthosine 5'-phosphate + L-Glutamine + H2O <=> AMP + Diphosphate + GMP + L-Glutamate (R01231, EC 6.3.5.2). Catalysed by GMP synthase (glutamine-hydrolysing): BBDE_0302, BBDE_0962.
3. GMP <=> GDP. ATP + GMP <=> ADP + GDP (R00332, EC 2.7.4.8). Catalysed by guanylate kinase: BBDE_0709.
4. GDP <=> GTP. Reaction R00330. No gene is listed for this step.

Adenine ribonucleotide degradation, AMP => Urate (module M00958, partly present)
1. AMP => IMP. Reaction R00181. No gene is listed for this step.
2. IMP => Inosine. IMP + H2O <=> Inosine + Orthophosphate (R01126, EC 3.1.3.5). Catalysed by 5'-nucleotidase: BBDE_1187, BBDE_1648.
3. From the substrate of step 1: AMP => Adenosine. AMP + H2O <=> Adenosine + Orthophosphate (R00183, EC 3.1.3.5). Catalysed by 5'-nucleotidase: BBDE_1187, BBDE_1648.
4. Adenosine => Inosine. Adenosine + H2O <=> Inosine + Ammonia (R01560, EC 3.5.4.4). Catalysed by purine-nucleoside/S-methyl-5'-thioadenosine phosphorylase / adenosine deaminase: BBDE_0358.
5. Inosine <=> Hypoxanthine. Inosine + Orthophosphate <=> Hypoxanthine + alpha-D-Ribose 1-phosphate (R01863, EC 2.4.2.1). Catalysed by purine-nucleoside/S-methyl-5'-thioadenosine phosphorylase / adenosine deaminase: BBDE_0358.
6. Hypoxanthine => Xanthine. Reaction R01768 or R01769. No gene is listed for this step.
7. Xanthine => Urate. Reaction R02103 or R02107. No gene is listed for this step.

Adenine ribonucleotide biosynthesis, IMP => ADP,ATP (module M00049, partly present)
1. IMP => N6-(1,2-Dicarboxyethyl)-AMP. GTP + IMP + L-Aspartate <=> GDP + Orthophosphate + N6-(1,2-Dicarboxyethyl)-AMP (R01135, EC 6.3.4.4). Catalysed by adenylosuccinate synthase: BBDE_0082.
2. N6-(1,2-Dicarboxyethyl)-AMP => AMP. N6-(1,2-Dicarboxyethyl)-AMP <=> Fumarate + AMP (R01083, EC 4.3.2.2). Catalysed by adenylosuccinate lyase: BBDE_0728.
3. AMP <=> ADP. ATP + AMP <=> 2 ADP (R00127, EC 2.7.4.3). Catalysed by adenylate kinase: BBDE_0431.
4. ADP <=> ATP. Reaction R00331. No gene is listed for this step.

Pyrimidine ribonucleotide biosynthesis, UMP => UDP/UTP,CDP/CTP (module M00052, partly present)
1. UMP <=> UDP. ATP + UMP <=> ADP + UDP (R00158, EC 2.7.4.22). Catalysed by uridylate kinase: BBDE_1145.
2. UDP <=> UTP. Reaction R00156. No gene is listed for this step.
3. UTP => CTP. ATP + UTP + Ammonia <=> ADP + Orthophosphate + CTP (R00571, EC 6.3.4.2). Catalysed by CTP synthase: BBDE_0987. Alternatively: ATP + UTP + L-Glutamine + H2O <=> ADP + Orthophosphate + CTP + L-Glutamate (R00573, EC 6.3.4.2). Catalysed by CTP synthase: BBDE_0987.
4. CTP <=> CDP. Reaction R00570. No gene is listed for this step.

Pyrimidine deoxyribonucleotide biosynthesis, UDP => dTTP (module M00938, partly present)
1. UDP <=> dUDP. Reaction R02018. No gene is listed for this step.
2. dUDP <=> dUTP. Reaction R02331. No gene is listed for this step.
3. dUTP => dUMP. dUTP + H2O <=> dUMP + Diphosphate (R02100, EC 3.6.1.23). Catalysed by dUTP diphosphatase: BBDE_1333.
4. dUMP => dTMP. dUMP + 5,10-Methylenetetrahydrofolate <=> Dihydrofolate + dTMP (R02101, EC 2.1.1.45). Catalysed by thymidylate synthase: BBDE_0503.
5. dTMP => dTDP. ATP + dTMP <=> ADP + dTDP (R02094, EC 2.7.4.9). Catalysed by dTMP kinase: BBDE_0238.
6. dTDP <=> dTTP. Reaction R02093. No gene is listed for this step.

Guanine ribonucleotide degradation, GMP => Urate (module M00959, partly present)
1. GMP => Guanosine. GMP + H2O <=> Guanosine + Orthophosphate (R01227, EC 3.1.3.5). Catalysed by 5'-nucleotidase: BBDE_1187, BBDE_1648.
2. Guanosine <=> Guanine. Guanosine + Orthophosphate <=> Guanine + alpha-D-Ribose 1-phosphate (R02147, EC 2.4.2.1). Catalysed by purine-nucleoside/S-methyl-5'-thioadenosine phosphorylase / adenosine deaminase: BBDE_0358.
3. Guanine => Xanthine. Reaction R01676. No gene is listed for this step.
4. Xanthine => Urate. Reaction R02103 or R02107. No gene is listed for this step.

Further reactions
* Adenine <=> AMP. AMP + Diphosphate <=> Adenine + 5-Phospho-alpha-D-ribose 1-diphosphate (R00190, EC 2.4.2.7). Catalysed by adenine phosphoribosyltransferase: BBDE_1119.
* Adenine => Hypoxanthine. Adenine + H2O <=> Hypoxanthine + Ammonia (R01244, EC 3.5.4.2). Catalysed by adenine deaminase: BBDE_1296.
* Hypoxanthine => IMP. IMP + Diphosphate <=> Hypoxanthine + 5-Phospho-alpha-D-ribose 1-diphosphate (R01132, EC 2.4.2.8). Catalysed by hypoxanthine phosphoribosyltransferase: BBDE_0522.
* dGTP => Deoxyguanosine. dGTP + H2O <=> Deoxyguanosine + Triphosphate (R01856, EC 3.1.5.1). Catalysed by dGTPase: BBDE_0649.
* dGMP => Deoxyguanosine. dGMP + H2O <=> Deoxyguanosine + Orthophosphate (R01968, EC 3.1.3.5). Catalysed by 5'-nucleotidase: BBDE_1187, BBDE_1648.
* Guanine => GMP. GMP + Diphosphate <=> Guanine + 5-Phospho-alpha-D-ribose 1-diphosphate (R01229, EC 2.4.2.22, 2.4.2.8). Catalysed by hypoxanthine phosphoribosyltransferase: BBDE_0522; xanthine phosphoribosyltransferase: BBDE_0968.
* dGMP <=> dGDP. ATP + dGMP <=> ADP + dGDP (R02090, EC 2.7.4.8). Catalysed by guanylate kinase: BBDE_0709.
* Uracil => UMP. UMP + Diphosphate <=> Uracil + 5-Phospho-alpha-D-ribose 1-diphosphate (R00966, EC 2.4.2.9). Catalysed by uracil phosphoribosyltransferase: BBDE_0190.
* UMP => Uridine. UMP + H2O <=> Uridine + Orthophosphate (R00963, EC 3.1.3.5). Catalysed by 5'-nucleotidase: BBDE_1187, BBDE_1648.
* Uridine => Uracil. Uridine + H2O <=> Uracil + D-Ribose (R01080, EC 3.2.2.8). Catalysed by ribosylpyrimidine nucleosidase: BBDE_1812.
* CMP => Cytidine. CMP + H2O <=> Cytidine + Orthophosphate (R00511, EC 3.1.3.5). Catalysed by 5'-nucleotidase: BBDE_1187, BBDE_1648.
* Cytidine => Cytosine. Cytidine + H2O <=> Cytosine + D-Ribose (R02137, EC 3.2.2.8). Catalysed by ribosylpyrimidine nucleosidase: BBDE_1812.
* dUMP => dUDP. ATP + dUMP <=> ADP + dUDP (R02098, EC 2.7.4.9). Catalysed by dTMP kinase: BBDE_0238.
* dUMP => Deoxyuridine. dUMP + H2O <=> Deoxyuridine + Orthophosphate (R02102, EC 3.1.3.5). Catalysed by 5'-nucleotidase: BBDE_1187, BBDE_1648.
* dCMP => Deoxycytidine. dCMP + H2O <=> Deoxycytidine + Orthophosphate (R01664, EC 3.1.3.5). Catalysed by 5'-nucleotidase: BBDE_1187, BBDE_1648.
* dCTP => dUTP. dCTP + H2O <=> dUTP + Ammonia (R02325, EC 3.5.4.13). Catalysed by dCTP deaminase: BBDE_2099.
* dTMP => Thymidine. dTMP + H2O <=> Thymidine + Orthophosphate (R01569, EC 3.1.3.5). Catalysed by 5'-nucleotidase: BBDE_1187, BBDE_1648.
* dTTP => dTMP. dTTP + H2O <=> dTMP + Diphosphate (R11323, EC 3.6.1.-). Catalysed by nucleoside triphosphate pyrophosphatase: BBDE_1817.
* Adenosine <=> Adenine. Adenosine + Orthophosphate <=> Adenine + alpha-D-Ribose 1-phosphate (R01561, EC 2.4.2.1). Catalysed by purine-nucleoside/S-methyl-5'-thioadenosine phosphorylase / adenosine deaminase: BBDE_0358.
* Xanthine => Xanthosine 5'-phosphate. Xanthosine 5'-phosphate + Diphosphate <=> Xanthine + 5-Phospho-alpha-D-ribose 1-diphosphate (R02142, EC 2.4.2.22, 2.4.2.8). Catalysed by hypoxanthine phosphoribosyltransferase: BBDE_0522; xanthine phosphoribosyltransferase: BBDE_0968.
* Xanthosine 5'-phosphate => Xanthosine. Xanthosine 5'-phosphate + H2O <=> Xanthosine + Orthophosphate (R02719, EC 3.1.3.5). Catalysed by 5'-nucleotidase: BBDE_1187, BBDE_1648.
* ATP => dATP. ATP + Formate <=> dATP + CO2 + H2O (R11634, EC 1.1.98.6). Catalysed by ribonucleoside-triphosphate reductase (formate): BBDE_1606.
* GTP => dGTP. GTP + Formate <=> dGTP + CO2 + H2O (R11633, EC 1.1.98.6). Catalysed by ribonucleoside-triphosphate reductase (formate): BBDE_1606.
* UTP => UMP. UTP + H2O <=> UMP + Diphosphate (R00662, EC 3.6.1.-). Catalysed by nucleoside triphosphate pyrophosphatase: BBDE_1817.
* UTP => dUTP. UTP + Formate <=> dUTP + CO2 + H2O (R11635, EC 1.1.98.6). Catalysed by ribonucleoside-triphosphate reductase (formate): BBDE_1606.
* CTP => CMP. CTP + H2O <=> CMP + Diphosphate (R00515, EC 3.6.1.-). Catalysed by nucleoside triphosphate pyrophosphatase: BBDE_1817.
* CTP => dCTP. CTP + Formate <=> dCTP + CO2 + H2O (R11636, EC 1.1.98.6). Catalysed by ribonucleoside-triphosphate reductase (formate): BBDE_1606.
* XTP => Xanthosine 5'-phosphate. XTP + H2O <=> Xanthosine 5'-phosphate + Diphosphate (R02720, EC 3.6.1.66). Catalysed by XTP/dITP diphosphohydrolase: BBDE_0317.
* dITP => 2'-Deoxyinosine 5'-phosphate. dITP + H2O <=> 2'-Deoxyinosine 5'-phosphate + Diphosphate (R03531, EC 3.6.1.66). Catalysed by XTP/dITP diphosphohydrolase: BBDE_0317.
* 2'-Deoxyinosine 5'-phosphate => Deoxyinosine. 2'-Deoxyinosine 5'-phosphate + H2O <=> Deoxyinosine + Orthophosphate (R12958, EC 3.1.3.5). Catalysed by 5'-nucleotidase: BBDE_1187, BBDE_1648.
* dAMP <=> dADP. ATP + dAMP <=> ADP + dADP (R01547, EC 2.7.4.3). Catalysed by adenylate kinase: BBDE_0431.
* dAMP => Deoxyadenosine. dAMP + H2O <=> Deoxyadenosine + Orthophosphate (R02088, EC 3.1.3.5). Catalysed by 5'-nucleotidase: BBDE_1187, BBDE_1648.
